One subsystem of Path2Models BMID000000141296, a genome-scale metabolic model of Pyrococcus abyssi (strain GE5 / Orsay): 7 reactions and 9 genes.
The model assigns no subsystems; reactions are grouped by the KEGG pathway of their KEGG reaction, so a group may be only a fragment of its pathway. Arrows are two-way because the pipeline did not curate directions.

- alpha-D-glucose 6-phosphate(2-) <=> alpha-D-glucose 1-phosphate(2-) in the intracellular. alpha-D-Glucose 1-phosphate 1,6-phosphomutase (EC 5.4.2.10, 5.4.2.2, 5.4.2.5, 5.4.2.6, 5.4.2.8), encoded by PAB0819.
- H(+) + diphosphate(3-) + UDP-D-glucose(2-) <=> H(+) + UTP (3-) + alpha-D-glucose 1-phosphate(2-) in the intracellular. UTP:alpha-D-glucose-1-phosphate uridylyltransferase (EC 2.7.7.9), encoded by PAB0771.
- H2O + lactose <=> D-galactopyranose + alpha-D-glucose in the intracellular. Lactose galactohydrolase (EC 3.2.1.108, 3.2.1.23), encoded by PAB1740 or PAB2376.
- H(+) + alpha-D-glucose 6-phosphate(2-) + ADP <=> ATP + alpha-D-glucose in the intracellular. ATP:alpha-D-glucose 6-phosphotransferase (EC 2.7.1.1, 2.7.1.2), encoded by PAB0967 or PAB2013.
- H2O + alpha-D-glucose 6-phosphate(2-) <=> phosphate + alpha-D-glucose in the intracellular. alpha-D-Glucose 6-phosphate phosphohydrolase (EC 3.1.3.9), encoded by PAB0967 or PAB2013.
- H2O + galactan <=> galactan + D-galactopyranose in the intracellular. Galactan galactohydrolase (EC 3.2.1.23), encoded by PAB1349 or PAB1740 or PAB2376.
- UDP-D-glucose(2-) <=> UDP-alpha-D-galactose in the intracellular. UDP-glucose 4-epimerase (EC 5.1.3.2), encoded by PAB1299 or PAB2145.

Subsystem: Galactose metabolism